Chloroalkane and chloroalkene degradation - Acetobacter pasteurianus 386B
KEGG pathway apk00625
Organism: Acetobacter pasteurianus 386B (Prokaryotes > Bacteria > Alphaproteobacteria > Acetobacter)
Derived from the reference map by orthology, which does not show that the pathway is active here.
Class: Metabolism > Xenobiotics biodegradation and metabolism

## Reactions
- 2-Chloroethanol => Chloroacetaldehyde. 2-Chloroethanol + 2 Ferricytochrome c <=> Chloroacetaldehyde + 2 Ferrocytochrome c + 2 H+ (R05285, EC 1.1.2.8). Catalysed by alcohol dehydrogenase (cytochrome c): adhA (APA386B_1070).
- Chloroacetaldehyde => Chloroacetic acid. Chloroacetaldehyde + NAD+ + H2O <=> Chloroacetic acid + NADH + H+ (R05286, EC 1.2.1.3). Catalysed by aldehyde dehydrogenase (NAD+): APA386B_909.
- Chloroacetic acid => Glycolate. Chloroacetic acid + H2O <=> Glycolate + Hydrochloric acid (R05287, EC 3.8.1.3). Catalysed by haloacetate dehalogenase: deh (APA386B_1P230).
- trans-3-Chloro-2-propene-1-ol => trans-3-Chloroallyl aldehyde. trans-3-Chloro-2-propene-1-ol + NAD+ <=> trans-3-Chloroallyl aldehyde + NADH + H+ (R05233, EC 1.1.1.1). Catalysed by S-(hydroxymethyl)glutathione dehydrogenase / alcohol dehydrogenase: adhC (APA386B_105), adhC (APA386B_1P92); alcohol dehydrogenase, propanol-preferring: adh (APA386B_1507), adh (APA386B_2362).
- trans-3-Chloroallyl aldehyde => trans-3-Chloroacrylic acid. trans-3-Chloroallyl aldehyde + H2O <=> trans-3-Chloroacrylic acid + 2 H+ (R05237, EC 1.2.1.3). Catalysed by aldehyde dehydrogenase (NAD+): APA386B_909.
- cis-3-Chloro-2-propene-1-ol => cis-3-Chloroallyl aldehyde. cis-3-Chloro-2-propene-1-ol + NAD+ <=> cis-3-Chloroallyl aldehyde + NADH + H+ (R05234, EC 1.1.1.1). Catalysed by S-(hydroxymethyl)glutathione dehydrogenase / alcohol dehydrogenase: adhC; alcohol dehydrogenase, propanol-preferring: adh.
- cis-3-Chloroallyl aldehyde => cis-3-Chloroacrylic acid. cis-3-Chloroallyl aldehyde + H2O <=> cis-3-Chloroacrylic acid + 2 H+ (R05238, EC 1.2.1.3). Catalysed by aldehyde dehydrogenase (NAD+): APA386B_909.
